pfal_PDHapi_KO (Chenmengpin/computational-biology): Phospholipid Metabolism;Utilization of phospholipids
Organism: Plasmodium falciparum 3D7
8 reactions and 12 genes.

- H2O + lysophosphatidylcholine(plasmodium,C16:0) -> sn-Glycero-3-phosphocholine + H+ + Hexadecanoate(n-C16:0) in the cytosol. lysophospholipase(lysophosphatidylcholine,C16:0), encoded by PF3D7_0102400 or LPL20 [PF3D7_0702200] or XL1 [PF3D7_1001400] or LPL1 [PF3D7_1476700] or LPL3 [PF3D7_1476800] or GEXP08 [PF3D7_0731800] or PF3D7_1038900 or PF3D7_0937200 or PF3D7_0936700 or PF3D7_1252600 or PF3D7_1401500 or PARE [PF3D7_0709700].
- H2O + lysophosphatidylcholine(plasmodium,C18:1) -> sn-Glycero-3-phosphocholine + H+ + octadecenoate(n-C18:1) in the cytosol. lysophospholipase(C18:1), encoded by PF3D7_0102400 or LPL20 [PF3D7_0702200] or XL1 [PF3D7_1001400] or LPL1 [PF3D7_1476700] or LPL3 [PF3D7_1476800] or GEXP08 [PF3D7_0731800] or PF3D7_1038900 or PF3D7_0937200 or PF3D7_0936700 or PF3D7_1252600 or PF3D7_1401500 or PARE [PF3D7_0709700].
- H2O + lysophosphatidylcholine(plasmodium,C18:2) -> sn-Glycero-3-phosphocholine + H+ + linoleicacid(allcisC18:2)n-6 in the cytosol. lysophospholipase(C18:w), encoded by PF3D7_0102400 or LPL20 [PF3D7_0702200] or XL1 [PF3D7_1001400] or LPL1 [PF3D7_1476700] or LPL3 [PF3D7_1476800] or GEXP08 [PF3D7_0731800] or PF3D7_1038900 or PF3D7_0937200 or PF3D7_0936700 or PF3D7_1252600 or PF3D7_1401500 or PARE [PF3D7_0709700].
- H2O + lysophosphatidylcholine(plasmodium,C20:4) -> arachidonicacid + sn-Glycero-3-phosphocholine + H+ in the cytosol. lysophospholipase(C20:4), encoded by PF3D7_0102400 or LPL20 [PF3D7_0702200] or XL1 [PF3D7_1001400] or LPL1 [PF3D7_1476700] or LPL3 [PF3D7_1476800] or GEXP08 [PF3D7_0731800] or PF3D7_1038900 or PF3D7_0937200 or PF3D7_0936700 or PF3D7_1252600 or PF3D7_1401500 or PARE [PF3D7_0709700].
- H2O + lysophosphatidylethanolamine(plasmodium,C16:0) -> sn-Glycero-3-phosphoethanolamine + H+ + Hexadecanoate(n-C16:0) in the cytosol. lysophospholipase(lysophosphatidylethanolamine,C16:0), encoded by PF3D7_0102400 or LPL20 [PF3D7_0702200] or XL1 [PF3D7_1001400] or LPL1 [PF3D7_1476700] or LPL3 [PF3D7_1476800] or GEXP08 [PF3D7_0731800] or PF3D7_1038900 or PF3D7_0937200 or PF3D7_0936700 or PF3D7_1252600 or PF3D7_1401500 or PARE [PF3D7_0709700].
- H2O + lysophosphatidylethanolamine(plasmodium,C18:1) -> sn-Glycero-3-phosphoethanolamine + H+ + octadecenoate(n-C18:1) in the cytosol. lysophospholipase(lysophosphatidylethanolamine,C18:1), encoded by PF3D7_0102400 or LPL20 [PF3D7_0702200] or XL1 [PF3D7_1001400] or LPL1 [PF3D7_1476700] or LPL3 [PF3D7_1476800] or GEXP08 [PF3D7_0731800] or PF3D7_1038900 or PF3D7_0937200 or PF3D7_0936700 or PF3D7_1252600 or PF3D7_1401500 or PARE [PF3D7_0709700].
- H2O + lysophosphatidylethanolamine(plasmodium,C18:2) -> sn-Glycero-3-phosphoethanolamine + H+ + linoleicacid(allcisC18:2)n-6 in the cytosol. lysophospholipase(lysophosphatidylethanolamine,C18:2), encoded by PF3D7_0102400 or LPL20 [PF3D7_0702200] or XL1 [PF3D7_1001400] or LPL1 [PF3D7_1476700] or LPL3 [PF3D7_1476800] or GEXP08 [PF3D7_0731800] or PF3D7_1038900 or PF3D7_0937200 or PF3D7_0936700 or PF3D7_1252600 or PF3D7_1401500 or PARE [PF3D7_0709700].
- H2O + lysophosphatidylethanolamine(plasmodium,C20:4) -> arachidonicacid + sn-Glycero-3-phosphoethanolamine + H+ in the cytosol. lysophospholipase(lysophosphatidylethanolamine,C20:4), encoded by PF3D7_0102400 or LPL20 [PF3D7_0702200] or XL1 [PF3D7_1001400] or LPL1 [PF3D7_1476700] or LPL3 [PF3D7_1476800] or GEXP08 [PF3D7_0731800] or PF3D7_1038900 or PF3D7_0937200 or PF3D7_0936700 or PF3D7_1252600 or PF3D7_1401500 or PARE [PF3D7_0709700].